Transport, Inner Membrane in an organism or community that the file does not name
Subsystem of bin52_SPAdes_re-assembly_contigs.fa_assembly.RAST.mdl (vicru93/Community-scale-metabolic-modelling-in-AD), a genome-scale metabolic model of an organism or community that the file does not name. It holds 15 reactions and 55 genes.
The model file names no subsystems; reactions are grouped by the subsystem or pathway that their identifiers have in BiGG, VMH, KEGG or MetaCyc, so a group may be only a fragment of its pathway.

reaction | equation | compartment | EC | gene rule | PMID
rxn05539_c0: oligopeptide-transporting ATPase | H2O [cytosol] + ATP [cytosol] + Cys-Gly [extracellular space] → ADP [cytosol] + Phosphate [cytosol] + H+ [cytosol] + Cys-Gly [cytosol] | several | 3.6.3.23 | bin52_SPAdes_re-assembly_contigs.fa_assembly.RAST.CDS.895 and bin52_SPAdes_re-assembly_contigs.fa_assembly.RAST.CDS.656 and bin52_SPAdes_re-assembly_contigs.fa_assembly.RAST.CDS.895_mRNA and bin52_SPAdes_re-assembly_contigs.fa_assembly.RAST.CDS.735_mRNA and bin52_SPAdes_re-assembly_contigs.fa_assembly.RAST.CDS.654 and bin52_SPAdes_re-assembly_contigs.fa_assembly.RAST.CDS.656_mRNA and bin52_SPAdes_re-assembly_contigs.fa_assembly.RAST.CDS.654_mRNA and bin52_SPAdes_re-assembly_contigs.fa_assembly.RAST.CDS.735 | -
rxn05612_c0: melibiose transport in via symport | H+ [extracellular space] + Melibiose [extracellular space] ⇌ H+ [cytosol] + Melibiose [cytosol] | several | - | bin52_SPAdes_re-assembly_contigs.fa_assembly.RAST.CDS.61_mRNA and bin52_SPAdes_re-assembly_contigs.fa_assembly.RAST.CDS.61 | -
rxn05608_c0: ATP phosphohydrolase (disaccharide-importing) | H2O [cytosol] + ATP [cytosol] + Amylotriose [extracellular space] → ADP [cytosol] + Phosphate [cytosol] + H+ [cytosol] + Amylotriose [cytosol] | several | 3.6.3.18 | bin52_SPAdes_re-assembly_contigs.fa_assembly.RAST.CDS.1275_mRNA and bin52_SPAdes_re-assembly_contigs.fa_assembly.RAST.CDS.422_mRNA and bin52_SPAdes_re-assembly_contigs.fa_assembly.RAST.CDS.1275 and bin52_SPAdes_re-assembly_contigs.fa_assembly.RAST.CDS.422 | -
rxn05152_c0: ATP phosphohydrolase (polar-amino-acid-importing) | H2O [cytosol] + ATP [cytosol] + L-Aspartate [extracellular space] → ADP [cytosol] + Phosphate [cytosol] + L-Aspartate [cytosol] + H+ [cytosol] | several | 3.6.3.21 | bin52_SPAdes_re-assembly_contigs.fa_assembly.RAST.CDS.199_mRNA and bin52_SPAdes_re-assembly_contigs.fa_assembly.RAST.CDS.199 | -
rxn05170_c0: Maltose-ABC transport | H2O [cytosol] + ATP [cytosol] + Maltose [extracellular space] → ADP [cytosol] + Phosphate [cytosol] + H+ [cytosol] + Maltose [cytosol] | several | 3.6.3.19, 3.6.3.18 | (bin52_SPAdes_re-assembly_contigs.fa_assembly.RAST.CDS.1275_mRNA and bin52_SPAdes_re-assembly_contigs.fa_assembly.RAST.CDS.422_mRNA and bin52_SPAdes_re-assembly_contigs.fa_assembly.RAST.CDS.1275 and bin52_SPAdes_re-assembly_contigs.fa_assembly.RAST.CDS.422) or (bin52_SPAdes_re-assembly_contigs.fa_assembly.RAST.CDS.107_mRNA and bin52_SPAdes_re-assembly_contigs.fa_assembly.RAST.CDS.421_mRNA and bin52_SPAdes_re-assembly_contigs.fa_assembly.RAST.CDS.107 and bin52_SPAdes_re-assembly_contigs.fa_assembly.RAST.CDS.108 and bin52_SPAdes_re-assembly_contigs.fa_assembly.RAST.CDS.420_mRNA and bin52_SPAdes_re-assembly_contigs.fa_assembly.RAST.CDS.421 and bin52_SPAdes_re-assembly_contigs.fa_assembly.RAST.CDS.420 and bin52_SPAdes_re-assembly_contigs.fa_assembly.RAST.CDS.108_mRNA) | -
rxn05146_c0: ATP phosphohydrolase (polar-amino-acid-importing) | H2O [cytosol] + ATP [cytosol] + L-Glutamate [extracellular space] → ADP [cytosol] + Phosphate [cytosol] + L-Glutamate [cytosol] + H+ [cytosol] | several | 3.6.3.21 | bin52_SPAdes_re-assembly_contigs.fa_assembly.RAST.CDS.199_mRNA and bin52_SPAdes_re-assembly_contigs.fa_assembly.RAST.CDS.199 | -
rxn05160_c0: monosaccharide-transporting ATPase | H2O [cytosol] + ATP [cytosol] + D-Ribose [extracellular space] → ADP [cytosol] + Phosphate [cytosol] + H+ [cytosol] + D-Ribose [cytosol] | several | 3.6.3.17 | bin52_SPAdes_re-assembly_contigs.fa_assembly.RAST.CDS.44 and bin52_SPAdes_re-assembly_contigs.fa_assembly.RAST.CDS.44_mRNA | -
rxn05179_c0: nonpolar-amino-acid-transporting ATPase | H2O [cytosol] + ATP [cytosol] + L-Isoleucine [extracellular space] → ADP [cytosol] + Phosphate [cytosol] + H+ [cytosol] + L-Isoleucine [cytosol] | several | 3.6.3.22 | bin52_SPAdes_re-assembly_contigs.fa_assembly.RAST.CDS.1325_mRNA and bin52_SPAdes_re-assembly_contigs.fa_assembly.RAST.CDS.1324 and bin52_SPAdes_re-assembly_contigs.fa_assembly.RAST.CDS.1613 and bin52_SPAdes_re-assembly_contigs.fa_assembly.RAST.CDS.1307 and bin52_SPAdes_re-assembly_contigs.fa_assembly.RAST.CDS.1326_mRNA and bin52_SPAdes_re-assembly_contigs.fa_assembly.RAST.CDS.1156_mRNA and bin52_SPAdes_re-assembly_contigs.fa_assembly.RAST.CDS.512_mRNA and bin52_SPAdes_re-assembly_contigs.fa_assembly.RAST.CDS.1306 and bin52_SPAdes_re-assembly_contigs.fa_assembly.RAST.CDS.1305 and bin52_SPAdes_re-assembly_contigs.fa_assembly.RAST.CDS.1324_mRNA and bin52_SPAdes_re-assembly_contigs.fa_assembly.RAST.CDS.1157 and bin52_SPAdes_re-assembly_contigs.fa_assembly.RAST.CDS.1326 and bin52_SPAdes_re-assembly_contigs.fa_assembly.RAST.CDS.1613_mRNA and bin52_SPAdes_re-assembly_contigs.fa_assembly.RAST.CDS.1306_mRNA and bin52_SPAdes_re-assembly_contigs.fa_assembly.RAST.CDS.1156 and bin52_SPAdes_re-assembly_contigs.fa_assembly.RAST.CDS.1157_mRNA and bin52_SPAdes_re-assembly_contigs.fa_assembly.RAST.CDS.511 and bin52_SPAdes_re-assembly_contigs.fa_assembly.RAST.CDS.512 and bin52_SPAdes_re-assembly_contigs.fa_assembly.RAST.CDS.463 and bin52_SPAdes_re-assembly_contigs.fa_assembly.RAST.CDS.511_mRNA and bin52_SPAdes_re-assembly_contigs.fa_assembly.RAST.CDS.463_mRNA and bin52_SPAdes_re-assembly_contigs.fa_assembly.RAST.CDS.352 and bin52_SPAdes_re-assembly_contigs.fa_assembly.RAST.CDS.352_mRNA and bin52_SPAdes_re-assembly_contigs.fa_assembly.RAST.CDS.1325 and bin52_SPAdes_re-assembly_contigs.fa_assembly.RAST.CDS.1305_mRNA and bin52_SPAdes_re-assembly_contigs.fa_assembly.RAST.CDS.1307_mRNA | -
rxn05197_c0: Uracil permease | H+ [extracellular space] + Uracil [extracellular space] ⇌ H+ [cytosol] + Uracil [cytosol] | several | 2.A.40.-.- | bin52_SPAdes_re-assembly_contigs.fa_assembly.RAST.CDS.1420 and bin52_SPAdes_re-assembly_contigs.fa_assembly.RAST.CDS.1420_mRNA | -
rxn05168_c0: nonpolar-amino-acid-transporting ATPase | H2O [cytosol] + ATP [cytosol] + L-Valine [extracellular space] → ADP [cytosol] + Phosphate [cytosol] + H+ [cytosol] + L-Valine [cytosol] | several | 3.6.3.22 | bin52_SPAdes_re-assembly_contigs.fa_assembly.RAST.CDS.1325_mRNA and bin52_SPAdes_re-assembly_contigs.fa_assembly.RAST.CDS.1324 and bin52_SPAdes_re-assembly_contigs.fa_assembly.RAST.CDS.1613 and bin52_SPAdes_re-assembly_contigs.fa_assembly.RAST.CDS.1307 and bin52_SPAdes_re-assembly_contigs.fa_assembly.RAST.CDS.1326_mRNA and bin52_SPAdes_re-assembly_contigs.fa_assembly.RAST.CDS.1156_mRNA and bin52_SPAdes_re-assembly_contigs.fa_assembly.RAST.CDS.512_mRNA and bin52_SPAdes_re-assembly_contigs.fa_assembly.RAST.CDS.1306 and bin52_SPAdes_re-assembly_contigs.fa_assembly.RAST.CDS.1305 and bin52_SPAdes_re-assembly_contigs.fa_assembly.RAST.CDS.1324_mRNA and bin52_SPAdes_re-assembly_contigs.fa_assembly.RAST.CDS.1157 and bin52_SPAdes_re-assembly_contigs.fa_assembly.RAST.CDS.1326 and bin52_SPAdes_re-assembly_contigs.fa_assembly.RAST.CDS.1613_mRNA and bin52_SPAdes_re-assembly_contigs.fa_assembly.RAST.CDS.1306_mRNA and bin52_SPAdes_re-assembly_contigs.fa_assembly.RAST.CDS.1156 and bin52_SPAdes_re-assembly_contigs.fa_assembly.RAST.CDS.1157_mRNA and bin52_SPAdes_re-assembly_contigs.fa_assembly.RAST.CDS.511 and bin52_SPAdes_re-assembly_contigs.fa_assembly.RAST.CDS.512 and bin52_SPAdes_re-assembly_contigs.fa_assembly.RAST.CDS.463 and bin52_SPAdes_re-assembly_contigs.fa_assembly.RAST.CDS.511_mRNA and bin52_SPAdes_re-assembly_contigs.fa_assembly.RAST.CDS.463_mRNA and bin52_SPAdes_re-assembly_contigs.fa_assembly.RAST.CDS.352 and bin52_SPAdes_re-assembly_contigs.fa_assembly.RAST.CDS.352_mRNA and bin52_SPAdes_re-assembly_contigs.fa_assembly.RAST.CDS.1325 and bin52_SPAdes_re-assembly_contigs.fa_assembly.RAST.CDS.1305_mRNA and bin52_SPAdes_re-assembly_contigs.fa_assembly.RAST.CDS.1307_mRNA | -
rxn08098_c0: D-alanyl-D-alanine (DalaDala) transport via ABC system (periplasm) | H2O [cytosol] + ATP [cytosol] + Ala-Ala [extracellular space] → ADP [cytosol] + Phosphate [cytosol] + H+ [cytosol] + Ala-Ala [cytosol] | several | 3.6.3.23 | bin52_SPAdes_re-assembly_contigs.fa_assembly.RAST.CDS.895 and bin52_SPAdes_re-assembly_contigs.fa_assembly.RAST.CDS.895_mRNA | -
rxn09171_c0: Na+/Propionate symporter (periplasm) | Propionate [extracellular space] + Na+ [extracellular space] ⇌ Propionate [cytosol] + Na+ [cytosol] | several | - | bin52_SPAdes_re-assembly_contigs.fa_assembly.RAST.CDS.734 | -
rxn05488_c0: acetate reversible transport via proton symport | Acetate [extracellular space] + H+ [extracellular space] ⇌ Acetate [cytosol] + H+ [cytosol] | several | 2.A.1.13.- | - | -
rxn05559_c0: formate transport in via proton symport | Formate [extracellular space] + H+ [extracellular space] ⇌ Formate [cytosol] + H+ [cytosol] | several | - | - | -
rxn08689_c0: h2s transport (periplasm) | H2S [cytosol] ⇌ H2S [extracellular space] | several | - | - | -

Genes: bin52_SPAdes_re-assembly_contigs.fa_assembly.RAST.CDS.895, bin52_SPAdes_re-assembly_contigs.fa_assembly.RAST.CDS.656, bin52_SPAdes_re-assembly_contigs.fa_assembly.RAST.CDS.895_mRNA, bin52_SPAdes_re-assembly_contigs.fa_assembly.RAST.CDS.735_mRNA, bin52_SPAdes_re-assembly_contigs.fa_assembly.RAST.CDS.654, bin52_SPAdes_re-assembly_contigs.fa_assembly.RAST.CDS.656_mRNA, bin52_SPAdes_re-assembly_contigs.fa_assembly.RAST.CDS.654_mRNA, bin52_SPAdes_re-assembly_contigs.fa_assembly.RAST.CDS.735, bin52_SPAdes_re-assembly_contigs.fa_assembly.RAST.CDS.61_mRNA, bin52_SPAdes_re-assembly_contigs.fa_assembly.RAST.CDS.61, bin52_SPAdes_re-assembly_contigs.fa_assembly.RAST.CDS.1275_mRNA, bin52_SPAdes_re-assembly_contigs.fa_assembly.RAST.CDS.422_mRNA, bin52_SPAdes_re-assembly_contigs.fa_assembly.RAST.CDS.1275, bin52_SPAdes_re-assembly_contigs.fa_assembly.RAST.CDS.422, bin52_SPAdes_re-assembly_contigs.fa_assembly.RAST.CDS.199_mRNA, bin52_SPAdes_re-assembly_contigs.fa_assembly.RAST.CDS.199, bin52_SPAdes_re-assembly_contigs.fa_assembly.RAST.CDS.107_mRNA, bin52_SPAdes_re-assembly_contigs.fa_assembly.RAST.CDS.421_mRNA, bin52_SPAdes_re-assembly_contigs.fa_assembly.RAST.CDS.107, bin52_SPAdes_re-assembly_contigs.fa_assembly.RAST.CDS.108, bin52_SPAdes_re-assembly_contigs.fa_assembly.RAST.CDS.420_mRNA, bin52_SPAdes_re-assembly_contigs.fa_assembly.RAST.CDS.421, bin52_SPAdes_re-assembly_contigs.fa_assembly.RAST.CDS.420, bin52_SPAdes_re-assembly_contigs.fa_assembly.RAST.CDS.108_mRNA, bin52_SPAdes_re-assembly_contigs.fa_assembly.RAST.CDS.44, bin52_SPAdes_re-assembly_contigs.fa_assembly.RAST.CDS.44_mRNA, bin52_SPAdes_re-assembly_contigs.fa_assembly.RAST.CDS.1325_mRNA, bin52_SPAdes_re-assembly_contigs.fa_assembly.RAST.CDS.1324, bin52_SPAdes_re-assembly_contigs.fa_assembly.RAST.CDS.1613, bin52_SPAdes_re-assembly_contigs.fa_assembly.RAST.CDS.1307, bin52_SPAdes_re-assembly_contigs.fa_assembly.RAST.CDS.1326_mRNA, bin52_SPAdes_re-assembly_contigs.fa_assembly.RAST.CDS.1156_mRNA, bin52_SPAdes_re-assembly_contigs.fa_assembly.RAST.CDS.512_mRNA, bin52_SPAdes_re-assembly_contigs.fa_assembly.RAST.CDS.1306, bin52_SPAdes_re-assembly_contigs.fa_assembly.RAST.CDS.1305, bin52_SPAdes_re-assembly_contigs.fa_assembly.RAST.CDS.1324_mRNA, bin52_SPAdes_re-assembly_contigs.fa_assembly.RAST.CDS.1157, bin52_SPAdes_re-assembly_contigs.fa_assembly.RAST.CDS.1326, bin52_SPAdes_re-assembly_contigs.fa_assembly.RAST.CDS.1613_mRNA, bin52_SPAdes_re-assembly_contigs.fa_assembly.RAST.CDS.1306_mRNA, bin52_SPAdes_re-assembly_contigs.fa_assembly.RAST.CDS.1156, bin52_SPAdes_re-assembly_contigs.fa_assembly.RAST.CDS.1157_mRNA, bin52_SPAdes_re-assembly_contigs.fa_assembly.RAST.CDS.511, bin52_SPAdes_re-assembly_contigs.fa_assembly.RAST.CDS.512, bin52_SPAdes_re-assembly_contigs.fa_assembly.RAST.CDS.463, bin52_SPAdes_re-assembly_contigs.fa_assembly.RAST.CDS.511_mRNA, bin52_SPAdes_re-assembly_contigs.fa_assembly.RAST.CDS.463_mRNA, bin52_SPAdes_re-assembly_contigs.fa_assembly.RAST.CDS.352, bin52_SPAdes_re-assembly_contigs.fa_assembly.RAST.CDS.352_mRNA, bin52_SPAdes_re-assembly_contigs.fa_assembly.RAST.CDS.1325, bin52_SPAdes_re-assembly_contigs.fa_assembly.RAST.CDS.1305_mRNA, bin52_SPAdes_re-assembly_contigs.fa_assembly.RAST.CDS.1307_mRNA, bin52_SPAdes_re-assembly_contigs.fa_assembly.RAST.CDS.1420, bin52_SPAdes_re-assembly_contigs.fa_assembly.RAST.CDS.1420_mRNA, bin52_SPAdes_re-assembly_contigs.fa_assembly.RAST.CDS.734